Toluene degradation in Zea mays
Subsystem of v1 (niazchebuet/mazie_CH), a genome-scale metabolic model of Zea mays. It holds 6 reactions and 17 genes.
The model file names no subsystems; reactions are grouped by the subsystem or pathway that their identifiers have in BiGG, VMH, KEGG or MetaCyc, so a group may be only a fragment of its pathway.

1. 4-hydroxybenzaldehyde NAD+ oxidoreductase (R01293[m])
   H2O + NAD + 4-Hydroxybenzaldehyde ⇌ H+ + NADH + 4-Hydroxybenzoate  ( Bundle sheath mitochondria)
   Genes: GRMZM2G125268

2. 4-hydroxybenzaldehyde NAD+ oxidoreductase (R01293[n])
   H2O + NAD + 4-Hydroxybenzaldehyde ⇌ H+ + NADH + 4-Hydroxybenzoate  ( Mesophyll mitochondria)
   Genes: GRMZM2G125268

3. Benzaldehyde NAD+ oxidoreductase (R01419[c])
   H2O + NAD + Benzaldehyde → H+ + NADH + Benzoate  ( Bundle sheath cytosol)
   Genes: GRMZM2G002315 or LOC103631977 or GRMZM2G002315 or LOC103631977 or GRMZM2G002315 or LOC100384384 or GRMZM2G002315 or AO2 or GRMZM2G002315 or AO2 or GRMZM2G002315 or GRMZM2G019799 or GRMZM2G002315 or AO1 or GRMZM2G002315 or LOC103644157 or LOC103631977 or LOC103631977 or LOC103631977 or LOC100384384 or LOC103631977 or AO2 or LOC103631977 or AO2 or LOC103631977 or GRMZM2G019799 or LOC103631977 or AO1 or LOC103631977 or LOC103644157 or LOC103631977 or LOC100384384 or LOC103631977 or AO2 or LOC103631977 or AO2 or LOC103631977 or GRMZM2G019799 or LOC103631977 or AO1 or LOC103631977 or LOC103644157 or LOC100384384 or AO2 or LOC100384384 or AO2 or LOC100384384 or GRMZM2G019799 or LOC100384384 or AO1 or LOC100384384 or LOC103644157 or AO2 or AO2 or AO2 or GRMZM2G019799 or AO2 or AO1 or AO2 or LOC103644157 or AO2 or GRMZM2G019799 or AO2 or AO1 or AO2 or LOC103644157 or GRMZM2G019799 or AO1 or GRMZM2G019799 or LOC103644157 or AO1 or LOC103644157

4. Benzaldehyde NAD+ oxidoreductase (R01419[x])
   H2O + NAD + Benzaldehyde → H+ + NADH + Benzoate  ( Bundle Sheath Peroxisome)
   Genes: GRMZM2G002315 or LOC103631977 or GRMZM2G002315 or LOC103631977 or GRMZM2G002315 or LOC100384384 or GRMZM2G002315 or AO2 or GRMZM2G002315 or AO2 or GRMZM2G002315 or GRMZM2G019799 or GRMZM2G002315 or AO1 or GRMZM2G002315 or LOC103644157 or LOC103631977 or LOC103631977 or LOC103631977 or LOC100384384 or LOC103631977 or AO2 or LOC103631977 or AO2 or LOC103631977 or GRMZM2G019799 or LOC103631977 or AO1 or LOC103631977 or LOC103644157 or LOC103631977 or LOC100384384 or LOC103631977 or AO2 or LOC103631977 or AO2 or LOC103631977 or GRMZM2G019799 or LOC103631977 or AO1 or LOC103631977 or LOC103644157 or LOC100384384 or AO2 or LOC100384384 or AO2 or LOC100384384 or GRMZM2G019799 or LOC100384384 or AO1 or LOC100384384 or LOC103644157 or AO2 or AO2 or AO2 or GRMZM2G019799 or AO2 or AO1 or AO2 or LOC103644157 or AO2 or GRMZM2G019799 or AO2 or AO1 or AO2 or LOC103644157 or GRMZM2G019799 or AO1 or GRMZM2G019799 or LOC103644157 or AO1 or LOC103644157

5. Benzaldehyde NAD+ oxidoreductase (R01419[d])
   H2O + NAD + Benzaldehyde → H+ + NADH + Benzoate  ( Mesophyll cytosol)
   Genes: GRMZM2G002315 or LOC103631977 or GRMZM2G002315 or LOC103631977 or GRMZM2G002315 or LOC100384384 or GRMZM2G002315 or AO2 or GRMZM2G002315 or AO2 or GRMZM2G002315 or GRMZM2G019799 or GRMZM2G002315 or AO1 or GRMZM2G002315 or LOC103644157 or LOC103631977 or LOC103631977 or LOC103631977 or LOC100384384 or LOC103631977 or AO2 or LOC103631977 or AO2 or LOC103631977 or GRMZM2G019799 or LOC103631977 or AO1 or LOC103631977 or LOC103644157 or LOC103631977 or LOC100384384 or LOC103631977 or AO2 or LOC103631977 or AO2 or LOC103631977 or GRMZM2G019799 or LOC103631977 or AO1 or LOC103631977 or LOC103644157 or LOC100384384 or AO2 or LOC100384384 or AO2 or LOC100384384 or GRMZM2G019799 or LOC100384384 or AO1 or LOC100384384 or LOC103644157 or AO2 or AO2 or AO2 or GRMZM2G019799 or AO2 or AO1 or AO2 or LOC103644157 or AO2 or GRMZM2G019799 or AO2 or AO1 or AO2 or LOC103644157 or GRMZM2G019799 or AO1 or GRMZM2G019799 or LOC103644157 or AO1 or LOC103644157

6. rxn03878 (R05599[x])
   H2O + E-Phenylitaconyl-CoA ⇌ (Hydroxymethylphenyl)Succinyl-CoA  ( Bundle Sheath Peroxisome)
   Genes: LOC100283153 or GRMZM2G151087 or LOC100283153 or LOC103654691 or LOC100283153 or LOC103628476 or LOC100283153 or LOC100281695 or LOC100283153 or LOC100193367 or LOC100283153 or LOC100284299 or LOC100283153 or LOC100383128 or LOC100283153 or LOC100285945 or GRMZM2G151087 or LOC103654691 or GRMZM2G151087 or LOC103628476 or GRMZM2G151087 or LOC100281695 or GRMZM2G151087 or LOC100193367 or GRMZM2G151087 or LOC100284299 or GRMZM2G151087 or LOC100383128 or GRMZM2G151087 or LOC100285945 or LOC103654691 or LOC103628476 or LOC103654691 or LOC100281695 or LOC103654691 or LOC100193367 or LOC103654691 or LOC100284299 or LOC103654691 or LOC100383128 or LOC103654691 or LOC100285945 or LOC103628476 or LOC100281695 or LOC103628476 or LOC100193367 or LOC103628476 or LOC100284299 or LOC103628476 or LOC100383128 or LOC103628476 or LOC100285945 or LOC100281695 or LOC100193367 or LOC100281695 or LOC100284299 or LOC100281695 or LOC100383128 or LOC100281695 or LOC100285945 or LOC100193367 or LOC100284299 or LOC100193367 or LOC100383128 or LOC100193367 or LOC100285945 or LOC100284299 or LOC100383128 or LOC100284299 or LOC100285945 or LOC100383128 or LOC100285945

Genes: GRMZM2G125268, GRMZM2G002315, LOC103631977, LOC100384384, AO2, GRMZM2G019799, AO1, LOC103644157, LOC100283153, GRMZM2G151087, LOC103654691, LOC103628476, LOC100281695, LOC100193367, LOC100284299, LOC100383128, LOC100285945